Biosynthesis of siderophore group nonribosomal peptides - Bacillus sp. Pc3
KEGG pathway bacp01053
Organism: Bacillus sp. Pc3 (Prokaryotes > Bacteria > Bacilli > Bacillus)
Derived from the reference map by orthology, which does not show that the pathway is active here.
Only part of this genome's gene assignments is listed here.
Class: Metabolism > Metabolism of terpenoids and polyketides

Reactions:
Chorismate <=> Isochorismate (R01717, EC 5.4.4.2). Catalysed by isochorismate synthase: SB24_14205; menaquinone-specific isochorismate synthase: SB24_14835.
Isochorismate => (2S,3S)-2,3-Dihydro-2,3-dihydroxybenzoate. Isochorismate + H2O <=> (2S,3S)-2,3-Dihydro-2,3-dihydroxybenzoate + Pyruvate (R03037, EC 3.3.2.1). Catalysed by bifunctional isochorismate lyase / aryl carrier protein: SB24_14215.
(2S,3S)-2,3-Dihydro-2,3-dihydroxybenzoate => 2,3-Dihydroxybenzoate. (2S,3S)-2,3-Dihydro-2,3-dihydroxybenzoate + NAD+ <=> 2,3-Dihydroxybenzoate + NADH + H+ (R01505, EC 1.3.1.28). Catalysed by 2,3-dihydro-2,3-dihydroxybenzoate dehydrogenase: SB24_14200.
2,3-Dihydroxybenzoate => Enterochelin. 6 ATP + 3 2,3-Dihydroxybenzoate + 3 L-Serine <=> Enterochelin + 6 AMP + 6 Diphosphate (R07644, EC 6.3.2.14). Catalysed by bifunctional isochorismate lyase / aryl carrier protein: SB24_14215; 2,3-dihydroxybenzoate---[aryl-carrier protein] ligase: entE (SB24_14210).

Other genes on the map:
SB24_14220: glyine---[glycyl-carrier protein] ligase [K04780; EC 6.2.1.66]
